Pathway: Phenylalanine, tyrosine and tryptophan biosynthesis - Shigella flexneri 8401 (serotype 5b)
KEGG pathway sfv00400
Organism: Shigella flexneri 8401 (serotype 5b) (Prokaryotes > Bacteria > Enterobacteria > Shigella)
Derived from the reference map by orthology, which does not show that the pathway is active here.
Class: Metabolism > Amino acid metabolism

Shikimate pathway, phosphoenolpyruvate + erythrose-4P => chorismate (module M00022, complete in this genome)
1. Phosphoenolpyruvate + D-Erythrose 4-phosphate => 2-Dehydro-3-deoxy-D-arabino-heptonate 7-phosphate. Phosphoenolpyruvate + D-Erythrose 4-phosphate + H2O <=> 2-Dehydro-3-deoxy-D-arabino-heptonate 7-phosphate + Orthophosphate (R01826, EC 2.5.1.54). Catalysed by 3-deoxy-7-phosphoheptulonate synthase: aroG (SFV_0586), aroH (SFV_1520), aroF (SFV_2870).
2. 2-Dehydro-3-deoxy-D-arabino-heptonate 7-phosphate => 3-Dehydroquinate. 2-Dehydro-3-deoxy-D-arabino-heptonate 7-phosphate <=> 3-Dehydroquinate + Orthophosphate (R03083, EC 4.2.3.4). Catalysed by 3-dehydroquinate synthase: aroB (SFV_3394).
3. 3-Dehydroquinate <=> 3-Dehydroshikimate. 3-Dehydroquinate <=> 3-Dehydroshikimate + H2O (R03084, EC 4.2.1.10). Catalysed by 3-dehydroquinate dehydratase I: aroD (SFV_1719).
4. 3-Dehydroshikimate <=> Shikimate. Shikimate + NADP+ <=> 3-Dehydroshikimate + NADPH + H+ (R02413, EC 1.1.1.25, 1.1.1.282). Catalysed by shikimate dehydrogenase: aroE (SFV_3302); quinate/shikimate dehydrogenase: ydiB (SFV_1718).
5. Shikimate => Shikimate 3-phosphate. ATP + Shikimate <=> ADP + Shikimate 3-phosphate (R02412, EC 2.7.1.71). Catalysed by shikimate kinase: aroL (SFV_0353), aroK (SFV_3395).
6. Shikimate 3-phosphate <=> 5-O-(1-Carboxyvinyl)-3-phosphoshikimate. Phosphoenolpyruvate + Shikimate 3-phosphate <=> Orthophosphate + 5-O-(1-Carboxyvinyl)-3-phosphoshikimate (R03460, EC 2.5.1.19). Catalysed by 3-phosphoshikimate 1-carboxyvinyltransferase: aroA (SFV_0908).
7. 5-O-(1-Carboxyvinyl)-3-phosphoshikimate => Chorismate. 5-O-(1-Carboxyvinyl)-3-phosphoshikimate <=> Chorismate + Orthophosphate (R01714, EC 4.2.3.5). Catalysed by chorismate synthase: aroC (SFV_2398).

Tryptophan biosynthesis, chorismate => tryptophan (module M00023, complete in this genome)
1. Chorismate => Anthranilate. Chorismate + Ammonia <=> Anthranilate + Pyruvate + H2O (R00985, EC 4.1.3.27). Catalysed by anthranilate synthase component I: trpE (SFV_1278); anthranilate synthase/phosphoribosyltransferase: trpD (SFV_1277). Alternatively: Chorismate + L-Glutamine <=> Anthranilate + Pyruvate + L-Glutamate (R00986, EC 4.1.3.27). Catalysed by anthranilate synthase component I: trpE; anthranilate synthase/phosphoribosyltransferase: trpD.
2. Anthranilate <=> N-(5-Phospho-D-ribosyl)anthranilate. N-(5-Phospho-D-ribosyl)anthranilate + Diphosphate <=> Anthranilate + 5-Phospho-alpha-D-ribose 1-diphosphate (R01073, EC 2.4.2.18). Catalysed by anthranilate synthase/phosphoribosyltransferase: trpD.
3. N-(5-Phospho-D-ribosyl)anthranilate <=> 1-(2-Carboxyphenylamino)-1-deoxy-D-ribulose 5-phosphate (R03509, EC 5.3.1.24). Catalysed by indole-3-glycerol phosphate synthase / phosphoribosylanthranilate isomerase: trpC (SFV_1276).
4. 1-(2-Carboxyphenylamino)-1-deoxy-D-ribulose 5-phosphate <=> Indoleglycerol phosphate. 1-(2-Carboxyphenylamino)-1-deoxy-D-ribulose 5-phosphate <=> Indoleglycerol phosphate + CO2 + H2O (R03508, EC 4.1.1.48). Catalysed by indole-3-glycerol phosphate synthase / phosphoribosylanthranilate isomerase: trpC.
5. Indoleglycerol phosphate <=> L-Tryptophan. L-Serine + Indoleglycerol phosphate <=> L-Tryptophan + D-Glyceraldehyde 3-phosphate + H2O (R02722, EC 4.2.1.20). Catalysed by tryptophan synthase alpha chain: trpA (SFV_1274); tryptophan synthase beta chain: trpB (SFV_1275).

Phenylalanine biosynthesis, chorismate => phenylpyruvate => phenylalanine (module M00024, complete in this genome)
1. Chorismate <=> Prephenate (R01715, EC 5.4.99.5). Catalysed by chorismate mutase / prephenate dehydratase: pheA (SFV_2872); chorismate mutase / prephenate dehydrogenase: tyrA (SFV_2871).
2. Prephenate => Phenylpyruvate. Prephenate <=> Phenylpyruvate + H2O + CO2 (R01373, EC 4.2.1.51). Catalysed by chorismate mutase / prephenate dehydratase: pheA.
3. Phenylpyruvate <=> L-Phenylalanine. L-Phenylalanine + 2-Oxoglutarate <=> Phenylpyruvate + L-Glutamate (R00694, EC 2.6.1.1, 2.6.1.57, 2.6.1.9). Catalysed by aspartate aminotransferase: aspC (SFV_0930); histidinol-phosphate aminotransferase: hisC (SFV_2081); aromatic-amino-acid transaminase: tyrB (SFV_4159).

Tyrosine biosynthesis, chorismate => HPP => tyrosine (module M00025, complete in this genome)
1. Chorismate <=> Prephenate. Reaction R01715 (pheA, tyrA), as in step 1 of module M00024.
2. Prephenate <=> 3-(4-Hydroxyphenyl)pyruvate. Prephenate + NAD+ <=> 3-(4-Hydroxyphenyl)pyruvate + CO2 + NADH + H+ (R01728, EC 1.3.1.12). Catalysed by chorismate mutase / prephenate dehydrogenase: tyrA.
3. 3-(4-Hydroxyphenyl)pyruvate <=> L-Tyrosine. L-Tyrosine + 2-Oxoglutarate <=> 3-(4-Hydroxyphenyl)pyruvate + L-Glutamate (R00734, EC 2.6.1.1, 2.6.1.57, 2.6.1.9). Catalysed by aspartate aminotransferase: aspC; histidinol-phosphate aminotransferase: hisC; aromatic-amino-acid transaminase: tyrB.

Further reactions
* Prephenate => L-Arogenate. Oxaloacetate + L-Arogenate <=> L-Aspartate + Prephenate (R01731, EC 2.6.1.57). Catalysed by aromatic-amino-acid transaminase: tyrB.
* L-Arogenate => L-Phenylalanine. L-Arogenate <=> L-Phenylalanine + H2O + CO2 (R00691, EC 4.2.1.51). Catalysed by chorismate mutase / prephenate dehydratase: pheA.
* Shikimate <=> 3-Dehydroshikimate. Shikimate + NAD+ <=> 3-Dehydroshikimate + NADH + H+ (R06847, EC 1.1.1.282). Catalysed by quinate/shikimate dehydrogenase: ydiB.
* Indoleglycerol phosphate <=> Indole. Indoleglycerol phosphate <=> Indole + D-Glyceraldehyde 3-phosphate (R02340, EC 4.2.1.20). Catalysed by tryptophan synthase alpha chain: trpA; tryptophan synthase beta chain: trpB.
* Indole => L-Tryptophan. L-Serine + Indole <=> L-Tryptophan + H2O (R00674, EC 4.2.1.20). Catalysed by tryptophan synthase alpha chain: trpA; tryptophan synthase beta chain: trpB.
* Quinate <=> 3-Dehydroquinate. Quinate + NAD+ <=> 3-Dehydroquinate + NADH + H+ (R01872, EC 1.1.1.282). Catalysed by quinate/shikimate dehydrogenase: ydiB.
* Quinate <=> 3-Dehydroquinate. Quinate + NADP+ <=> 3-Dehydroquinate + NADPH + H+ (R06846, EC 1.1.1.282). Catalysed by quinate/shikimate dehydrogenase: ydiB.

Modules complete in this genome
* Shikimate pathway, phosphoenolpyruvate + erythrose-4P => chorismate (M00022)
* Tryptophan biosynthesis, chorismate => tryptophan (M00023)
* Phenylalanine biosynthesis, chorismate => phenylpyruvate => phenylalanine (M00024)
* Tyrosine biosynthesis, chorismate => HPP => tyrosine (M00025)
